A KEGG organism pathway
Organism: Streptomyces aureoverticillatus (Prokaryotes > Bacteria > Actinomycetota > Streptomyces) (part 3 of 3)
Projected from a reference pathway through KEGG orthologs, so not all of it need apply to this organism.

[Further reactions]
* 1,2-Diacyl-sn-glycerol <=> Phosphatidate. ATP + 1,2-Diacyl-sn-glycerol <=> ADP + Phosphatidate (R02240, EC 2.7.1.107). Catalysed by diacylglycerol kinase (ATP): G3H79_30550.
* Links Triacylglycerol and 1,2-Diacyl-sn-glycerol. Triacylglycerol + CoA <=> 1,2-Diacyl-sn-glycerol + Acyl-CoA (R02251, EC 2.3.1.20). Catalysed by wax synthase / diacylglycerol O-acyltransferase: G3H79_03570.
* Phosphatidylethanolamine <=> 1,2-Diacyl-sn-glycerol. Phosphatidylethanolamine + H2O <=> 1,2-Diacyl-sn-glycerol + Ethanolamine phosphate (R02052, EC 3.1.4.3). Catalysed by phospholipase C: G3H79_05070, G3H79_10280.
* ADP <=> ATP. ATP + NDP <=> ADP + Nucleoside triphosphate (R00331, EC 2.7.4.6). Catalysed by nucleoside-diphosphate kinase: ndk (G3H79_24950).
* L-Ornithine <=> L-Glutamate 5-semialdehyde. L-Ornithine + 2-Oxoglutarate <=> L-Glutamate 5-semialdehyde + L-Glutamate (R00667, EC 2.6.1.13). Catalysed by ornithine--oxo-acid transaminase: G3H79_04570, rocD (G3H79_13755).
* L-Glutamate 5-semialdehyde <=> L-Glutamyl 5-phosphate. L-Glutamate 5-semialdehyde + Orthophosphate + NADP+ <=> L-Glutamyl 5-phosphate + NADPH + H+ (R03313, EC 1.2.1.41). Catalysed by glutamate-5-semialdehyde dehydrogenase: G3H79_25045.
* N-Acetyl-L-glutamate 5-semialdehyde <=> N-Acetyl-L-glutamate 5-phosphate. N-Acetyl-L-glutamate 5-semialdehyde + Orthophosphate + NADP+ <=> N-Acetyl-L-glutamate 5-phosphate + NADPH + H+ (R03443, EC 1.2.1.38). Catalysed by N-acetyl-gamma-glutamyl-phosphate reductase: G3H79_30825.
* L-Ornithine <=> Putrescine. L-Ornithine <=> Putrescine + CO2 (R00670, EC 4.1.1.17). Catalysed by ornithine decarboxylase: G3H79_00910.
* N-Methylputrescine <=> 1-Methylpyrrolinium. N-Methylputrescine + Oxygen + H+ <=> 1-Methylpyrrolinium + Hydrogen peroxide + Ammonia (R04027, EC 1.4.3.21). Catalysed by primary-amine oxidase: G3H79_07340.
* S-Adenosylmethioninamine + Putrescine <=> Spermidine. S-Adenosylmethioninamine + Putrescine <=> 5'-Methylthioadenosine + Spermidine (R01920, EC 2.5.1.16). Catalysed by spermidine synthase: G3H79_17065.
* sn-Glycerol 3-phosphate <=> Glycerone phosphate. sn-Glycerol 3-phosphate + NAD+ <=> Glycerone phosphate + NADH + H+ (R00842, EC 1.1.1.94). Catalysed by glycerol-3-phosphate dehydrogenase (NAD(P)+): G3H79_09900, G3H79_40975.
* sn-Glycerol 3-phosphate <=> Glycerone phosphate. sn-Glycerol 3-phosphate + NADP+ <=> Glycerone phosphate + NADPH + H+ (R00844, EC 1.1.1.94). Catalysed by glycerol-3-phosphate dehydrogenase (NAD(P)+): G3H79_09900, G3H79_40975.
* sn-Glycerol 3-phosphate <=> Glycerone phosphate. sn-Glycerol 3-phosphate + FAD <=> Glycerone phosphate + FADH2 (R00848, EC 1.1.5.3). Catalysed by glycerol-3-phosphate dehydrogenase: G3H79_04035, G3H79_14210, G3H79_30390.
* D-Ribulose 5-phosphate <=> D-Xylulose 5-phosphate (R01529, EC 5.1.3.1). Catalysed by ribulose-phosphate 3-epimerase: rpe (G3H79_31430).
* 2-Polyprenyl-6-methoxy-1,4-benzoquinone <=> 2-Polyprenyl-3-methyl-6-methoxy-1,4-benzoquinone. 2-Polyprenyl-6-methoxy-1,4-benzoquinone + S-Adenosyl-L-methionine <=> 2-Polyprenyl-3-methyl-6-methoxy-1,4-benzoquinone + S-Adenosyl-L-homocysteine (R08774). Catalysed by demethylmenaquinone methyltransferase / 2-methoxy-6-polyprenyl-1,4-benzoquinol methylase: G3H79_15060.
* D-Fructose 6-phosphate <=> D-Fructose 1,6-bisphosphate. ATP + D-Fructose 6-phosphate <=> ADP + D-Fructose 1,6-bisphosphate (R00756, EC 2.7.1.11). Catalysed by ATP-dependent phosphofructokinase / diphosphate-dependent phosphofructokinase: G3H79_10825, G3H79_27465, G3H79_32915.
* D-Fructose 1,6-bisphosphate <=> Glycerone phosphate + D-Glyceraldehyde 3-phosphate (R01068, EC 4.1.2.13). Catalysed by fructose-bisphosphate aldolase, class II: fbaA (G3H79_17045), G3H79_37340.
* D-Glyceraldehyde 3-phosphate <=> Glycerone phosphate (R01015, EC 5.3.1.1). Catalysed by triosephosphate isomerase (TIM): G3H79_28615.
* D-Glyceraldehyde 3-phosphate <=> 3-Phospho-D-glyceroyl phosphate. D-Glyceraldehyde 3-phosphate + Orthophosphate + NAD+ <=> 3-Phospho-D-glyceroyl phosphate + NADH + H+ (R01061, EC 1.2.1.12). Catalysed by glyceraldehyde 3-phosphate dehydrogenase (phosphorylating): G3H79_02950, gap (G3H79_28605), gap (G3H79_34805).
* D-Glyceraldehyde 3-phosphate + D-Fructose 6-phosphate <=> D-Erythrose 4-phosphate + D-Xylulose 5-phosphate. D-Fructose 6-phosphate + D-Glyceraldehyde 3-phosphate <=> D-Erythrose 4-phosphate + D-Xylulose 5-phosphate (R01067, EC 2.2.1.1). Catalysed by transketolase: G3H79_04425, G3H79_04430, G3H79_28665.
* D-Glyceraldehyde 3-phosphate + Sedoheptulose 7-phosphate <=> D-Xylulose 5-phosphate + D-Ribose 5-phosphate. Sedoheptulose 7-phosphate + D-Glyceraldehyde 3-phosphate <=> D-Ribose 5-phosphate + D-Xylulose 5-phosphate (R01641, EC 2.2.1.1). Catalysed by transketolase: G3H79_04425, G3H79_04430, G3H79_28665.
* D-Ribose 5-phosphate <=> 5-Phospho-alpha-D-ribose 1-diphosphate. ATP + D-Ribose 5-phosphate <=> AMP + 5-Phospho-alpha-D-ribose 1-diphosphate (R01049, EC 2.7.6.1). Catalysed by ribose-phosphate pyrophosphokinase: G3H79_21850.
* D-Ribose 5-phosphate <=> D-Ribulose 5-phosphate (R01056, EC 5.3.1.6). Catalysed by ribose 5-phosphate isomerase B: G3H79_24800.
* D-Glyceraldehyde 3-phosphate + Sedoheptulose 7-phosphate <=> D-Erythrose 4-phosphate + D-Fructose 6-phosphate. Sedoheptulose 7-phosphate + D-Glyceraldehyde 3-phosphate <=> D-Erythrose 4-phosphate + D-Fructose 6-phosphate (R08575, EC 2.2.1.2). Catalysed by transaldolase: tal (G3H79_28660).
* D-Fructose 6-phosphate <=> D-Fructose 1,6-bisphosphate. D-Fructose 1,6-bisphosphate + H2O <=> D-Fructose 6-phosphate + Orthophosphate (R00762, EC 3.1.3.11). Catalysed by fructose-1,6-bisphosphatase II: glpX (G3H79_12535).
* D-Fructose 6-phosphate <=> D-Fructose 1,6-bisphosphate. Diphosphate + D-Fructose 6-phosphate <=> Orthophosphate + D-Fructose 1,6-bisphosphate (R00764, EC 2.7.1.90). Catalysed by ATP-dependent phosphofructokinase / diphosphate-dependent phosphofructokinase: G3H79_10825, G3H79_27465, G3H79_32915.
* 2-Oxoadipate <=> Glutaryl-CoA. 2-Oxoadipate + CoA + NAD+ <=> Glutaryl-CoA + CO2 + NADH + H+ (R01933, EC 1.2.1.-). Catalysed by dihydrolipoyl dehydrogenase: lpdA.
* Glutaryl-CoA <=> Crotonoyl-CoA. Glutaryl-CoA + Electron-transferring flavoprotein <=> Crotonoyl-CoA + Reduced electron-transferring flavoprotein + CO2 (R02488, EC 1.3.8.6). Catalysed by glutaryl-CoA dehydrogenase: G3H79_29790.
* Deacetylcephalosporin C <=> Cephalosporin C. Cephalosporin C + H2O <=> Deacetylcephalosporin C + Acetate (R03062, EC 3.1.1.41). Catalysed by cephalosporin-C deacetylase: G3H79_03635.
* Cephalosporin C <=> (7R)-7-(5-Carboxy-5-oxopentanoyl)aminocephalosporinate. Cephalosporin C + H2O + Oxygen <=> (7R)-7-(5-Carboxy-5-oxopentanoyl)aminocephalosporinate + Ammonia + Hydrogen peroxide (R07400, EC 1.4.3.3). Catalysed by D-amino-acid oxidase: G3H79_04720.
* 1-Deoxypentalenate <=> Pentalenate. 1-Deoxypentalenate + Reduced ferredoxin + Oxygen <=> Pentalenate + Oxidized ferredoxin + H2O (R10158, EC 1.14.15.11). Catalysed by pentalenic acid synthase: G3H79_38180.
* Indole <=> L-Tryptophan. L-Serine + Indole <=> L-Tryptophan + H2O (R00674, EC 4.2.1.20). Catalysed by tryptophan synthase alpha chain: G3H79_27930; tryptophan synthase beta chain: trpB.
* L-Arginine <=> Urea + L-Ornithine. L-Arginine + H2O <=> L-Ornithine + Urea (R00551, EC 3.5.3.1). Catalysed by arginase: G3H79_05750.
* L-Arginine <=> L-Citrulline. L-Arginine + H2O <=> L-Citrulline + Ammonia (R00552, EC 3.5.3.6). Catalysed by arginine deiminase: G3H79_08060.
* Agmatine <=> Putrescine. Agmatine + H2O <=> Putrescine + Urea (R01157, EC 3.5.3.11). Catalysed by agmatinase: G3H79_03725, speB (G3H79_33500).
* Agmatine <=> N-Carbamoylputrescine. Agmatine + H2O <=> N-Carbamoylputrescine + Ammonia (R01416, EC 3.5.3.12). Catalysed by agmatine deiminase: G3H79_08260, G3H79_10095.
* Propanoyl-CoA <=> (S)-Methylmalonyl-CoA. ATP + Propanoyl-CoA + HCO3- <=> ADP + Orthophosphate + (S)-Methylmalonyl-CoA (R01859, EC 6.4.1.3). Catalysed by acetyl-CoA/propionyl-CoA/long-chain acyl-CoA carboxylase, biotin carboxylase, biotin carboxyl carrier protein: G3H79_13180; propionyl-CoA/long-chain acyl-CoA carboxylase carboxyl transferase subunit: G3H79_13160; acyl-CoA carboxylase epsilon subunit: G3H79_13165.
* Prephenate <=> 3-(4-Hydroxyphenyl)pyruvate. Prephenate + NAD+ <=> 3-(4-Hydroxyphenyl)pyruvate + CO2 + NADH + H+ (R01728, EC 1.3.1.12). Catalysed by prephenate dehydrogenase: G3H79_29685.
* Isocitrate <=> Oxalosuccinate. Isocitrate + NADP+ <=> Oxalosuccinate + NADPH + H+ (R01899, EC 1.1.1.42). Catalysed by isocitrate dehydrogenase: G3H79_30820.
* Oxalosuccinate <=> 2-Oxoglutarate. Oxalosuccinate <=> 2-Oxoglutarate + CO2 (R00268, EC 1.1.1.42). Catalysed by isocitrate dehydrogenase: G3H79_30820.
* (S)-Malate <=> Fumarate. (S)-Malate <=> Fumarate + H2O (R01082, EC 4.2.1.2). Catalysed by fumarate hydratase, class I: G3H79_12550; fumarate hydratase, class II: G3H79_12560.
* alpha-D-Glucose 6-phosphate <=> beta-D-Glucose 6-phosphate (R02739, EC 5.3.1.9). Catalysed by glucose-6-phosphate isomerase: pgi (G3H79_28635).
* beta-D-Glucose 6-phosphate <=> D-Glucono-1,5-lactone 6-phosphate. beta-D-Glucose 6-phosphate + NADP+ <=> D-Glucono-1,5-lactone 6-phosphate + NADPH + H+ (R02736, EC 1.1.1.363, 1.1.1.49). Catalysed by glucose-6-phosphate 1-dehydrogenase: G3H79_28655.
* D-Glucono-1,5-lactone 6-phosphate <=> 6-Phospho-D-gluconate. D-Glucono-1,5-lactone 6-phosphate + H2O <=> 6-Phospho-D-gluconate (R02035, EC 3.1.1.31). Catalysed by 6-phosphogluconolactonase: pgl (G3H79_28645); 6-phosphogluconolactonase: G3H79_35695.
* 6-Phospho-D-gluconate <=> D-Ribulose 5-phosphate. 6-Phospho-D-gluconate + NADP+ <=> D-Ribulose 5-phosphate + CO2 + NADPH + H+ (R01528, EC 1.1.1.44). Catalysed by 6-phosphogluconate dehydrogenase: gndA (G3H79_03640), gnd (G3H79_18265).
* 6-Phospho-D-gluconate <=> D-Ribulose 5-phosphate. 6-Phospho-D-gluconate + NAD+ <=> D-Ribulose 5-phosphate + CO2 + NADH + H+ (R10221, EC 1.1.1.343). Catalysed by 6-phosphogluconate dehydrogenase: gndA, gnd.
* beta-D-Glucose 6-phosphate <=> D-Glucono-1,5-lactone 6-phosphate. beta-D-Glucose 6-phosphate + NAD+ <=> D-Glucono-1,5-lactone 6-phosphate + NADH + H+ (R10907, EC 1.1.1.363). Catalysed by glucose-6-phosphate 1-dehydrogenase: G3H79_28655.
* alpha-D-Glucose 6-phosphate <=> beta-D-Fructose 6-phosphate (R02740, EC 5.3.1.9). Catalysed by glucose-6-phosphate isomerase: pgi.
* alpha-D-Glucose 6-phosphate <=> D-Fructose 6-phosphate (R13199, EC 5.3.1.9). Catalysed by glucose-6-phosphate isomerase: pgi.
* D-Glucose 6-phosphate <=> D-Glucose. ATP + D-Glucose <=> ADP + D-Glucose 6-phosphate (R00299, EC 2.7.1.2). Catalysed by glucokinase: G3H79_06325, G3H79_27430, G3H79_33950.
* D-Glucono-1,5-lactone <=> D-Gluconic acid. D-Glucono-1,5-lactone + H2O <=> D-Gluconic acid (R01519, EC 3.1.1.17). Catalysed by gluconolactonase: G3H79_38865.
* D-Gluconic acid <=> 6-Phospho-D-gluconate. ATP + D-Gluconic acid <=> ADP + 6-Phospho-D-gluconate (R01737, EC 2.7.1.12). Catalysed by gluconokinase: G3H79_30245.
* D-Glucose 6-phosphate <=> D-Fructose 6-phosphate (R00771, EC 5.3.1.9). Catalysed by glucose-6-phosphate isomerase: pgi.
* D-Glucose 6-phosphate <=> 1D-myo-Inositol 3-phosphate (R07324, EC 5.5.1.4). Catalysed by myo-inositol-1-phosphate synthase: G3H79_05325, G3H79_18375.
* 1D-myo-Inositol 3-phosphate <=> myo-Inositol. 1D-myo-Inositol 3-phosphate + H2O <=> myo-Inositol + Orthophosphate (R01187, EC 3.1.3.25). Catalysed by myo-inositol-1(or 4)-monophosphatase: G3H79_08390, G3H79_37395.
* myo-Inositol <=> 2,4,6/3,5-Pentahydroxycyclohexanone. myo-Inositol + NAD+ <=> 2,4,6/3,5-Pentahydroxycyclohexanone + NADH + H+ (R01183, EC 1.1.1.18). Catalysed by myo-inositol 2-dehydrogenase / D-chiro-inositol 1-dehydrogenase: G3H79_06355, G3H79_35550.
* Starch <=> D-Glucose 1-phosphate. Starch + Orthophosphate <=> Amylose + D-Glucose 1-phosphate (R02111, EC 2.4.1.1). Catalysed by glycogen phosphorylase: G3H79_10580; 4-alpha-glucanotransferase: malQ (G3H79_24625).
* Starch <=> Maltose + Dextrin. Starch <=> Dextrin + Maltose (R02112, EC 3.2.1.1). Catalysed by alpha-amylase: G3H79_33270; maltose alpha-D-glucosyltransferase / alpha-amylase: treS (G3H79_07385), treS (G3H79_10605).
* Maltodextrin <=> Maltose. Maltodextrin + H2O <=> Maltose (R11262, EC 3.2.1.1). Catalysed by alpha-amylase: G3H79_33270; maltose alpha-D-glucosyltransferase / alpha-amylase: treS.
* alpha,alpha-Trehalose <=> D-Glucose. alpha,alpha-Trehalose + Orthophosphate <=> D-Glucose + beta-D-Glucose 1-phosphate (R02727, EC 2.4.1.64). Catalysed by alpha,alpha-trehalose phosphorylase: G3H79_39230.
* O-Succinyl-L-homoserine <=> Succinate + L-Cystathionine. O-Succinyl-L-homoserine + L-Cysteine <=> L-Cystathionine + Succinate (R03260, EC 2.5.1.48). Catalysed by cystathionine gamma-synthase: G3H79_13030.
* Succinate <=> Succinyl-CoA. ATP + Succinate + CoA <=> ADP + Orthophosphate + Succinyl-CoA (R00405, EC 6.2.1.5). Catalysed by succinyl-CoA synthetase alpha subunit: sucD (G3H79_05250), sucD (G3H79_14030); succinyl-CoA synthetase beta subunit: sucC (G3H79_05255), sucC (G3H79_14035).
* Succinate <=> Fumarate. Quinone + Succinate <=> Hydroquinone + Fumarate (R02164, EC 1.3.5.1). Catalysed by succinate dehydrogenase flavoprotein subunit: G3H79_03270, G3H79_12365, G3H79_13595; succinate dehydrogenase iron-sulfur subunit: G3H79_03265, G3H79_12370, G3H79_13600; succinate dehydrogenase cytochrome b subunit: G3H79_03275, sdhC (G3H79_13585); succinate dehydrogenase membrane anchor subunit: G3H79_13590.
* L-Threonine <=> Glycine. L-Threonine <=> Glycine + Acetaldehyde (R00751, EC 4.1.2.48). Catalysed by threonine aldolase: G3H79_33870.
* L-Threonine <=> 2-Oxobutanoate. L-Threonine <=> 2-Oxobutanoate + Ammonia (R00996, EC 4.3.1.19). Catalysed by threonine dehydratase: G3H79_13010, G3H79_39795.
* dTDP-3-amino-2,3,6-trideoxy-4-keto-D-glucose <=> dTDP-3-amino-2,3,6-trideoxy-C-methyl-D-erythro-hexopyranos-4-ulose. dTDP-3-amino-2,3,6-trideoxy-4-keto-D-glucose + S-Adenosyl-L-methionine <=> dTDP-3-amino-2,3,6-trideoxy-C-methyl-D-erythro-hexopyranos-4-ulose + S-Adenosyl-L-homocysteine (R06627). Catalysed by methylation protein EvaC: G3H79_01960.
* dTDP-4-oxo-alpha-D-xylose <=> dTDP-4-oxo-2-deoxy-alpha-D-pentos-2-ene. dTDP-4-oxo-alpha-D-xylose <=> dTDP-4-oxo-2-deoxy-alpha-D-pentos-2-ene + H2O (R11473, EC 4.2.1.-). Catalysed by dTDP-4-oxo-alpha-D-xylose 2,3-dehydratase: G3H79_01875.
* Penicillin <=> 6-Aminopenicillanate. Penicillin + H2O <=> Carboxylate + 6-Aminopenicillanate (R02170, EC 3.5.1.11). Catalysed by penicillin G amidase: G3H79_21545.
* Penicillin <=> Penicilloic acid. Penicillin + H2O <=> Penicilloic acid (R06363, EC 3.5.2.6). Catalysed by beta-lactamase class A: bla (G3H79_10500), G3H79_15530.
* Fe-coproporphyrin III <=> Coproporphyrin III. Fe-coproporphyrin III + 2 H+ <=> Coproporphyrin III + Fe2+ (R11329, EC 4.99.1.9). Catalysed by protoporphyrin/coproporphyrin ferrochelatase: G3H79_08395.
* Aminofructose 6-phosphate <=> Iminoerythrose 4-phosphate. Aminofructose 6-phosphate + D-Ribose 5-phosphate <=> Iminoerythrose 4-phosphate + Sedoheptulose 7-phosphate (R06590, EC 2.2.1.1). Catalysed by transketolase: G3H79_04425, G3H79_04430, G3H79_28665.
* Cadaverine <=> 5-Aminopentanal. Cadaverine + H2O + Oxygen <=> 5-Aminopentanal + Ammonia + Hydrogen peroxide (R06740, EC 1.4.3.21). Catalysed by primary-amine oxidase: G3H79_07340.
* AMP <=> ADP. ATP + AMP <=> 2 ADP (R00127, EC 2.7.4.3). Catalysed by adenylate kinase: G3H79_14450.
* IMP <=> 1-(5'-Phosphoribosyl)-5-formamido-4-imidazolecarboxamide. IMP + H2O <=> 1-(5'-Phosphoribosyl)-5-formamido-4-imidazolecarboxamide (R01127, EC 3.5.4.10). Catalysed by phosphoribosylaminoimidazolecarboxamide formyltransferase / IMP cyclohydrolase: purH (G3H79_14000).
* IMP <=> Xanthosine 5'-phosphate. IMP + NAD+ + H2O <=> Xanthosine 5'-phosphate + NADH + H+ (R01130, EC 1.1.1.205). Catalysed by IMP dehydrogenase: G3H79_14225, guaB (G3H79_14230).
* Xanthosine 5'-phosphate <=> Xanthine. Xanthosine 5'-phosphate + Diphosphate <=> Xanthine + 5-Phospho-alpha-D-ribose 1-diphosphate (R02142, EC 2.4.2.8). Catalysed by hypoxanthine phosphoribosyltransferase: hpt (G3H79_16135).
* Xanthosine 5'-phosphate <=> Xanthosine. Xanthosine 5'-phosphate + H2O <=> Xanthosine + Orthophosphate (R02719, EC 3.1.3.5). Catalysed by 5'-nucleotidase: G3H79_19765; 5'-nucleotidase: G3H79_23580.
* Xanthosine <=> Xanthine. Xanthosine + Orthophosphate <=> Xanthine + alpha-D-Ribose 1-phosphate (R02297, EC 2.4.2.1). Catalysed by purine-nucleoside phosphorylase: G3H79_13205.
* L-Asparagine <=> L-Aspartate. L-Asparagine + H2O <=> L-Aspartate + Ammonia (R00485, EC 3.5.1.1). Catalysed by L-asparaginase: G3H79_26995, G3H79_38070; L-asparaginase / beta-aspartyl-peptidase: G3H79_32950.
* Sulfate <=> Adenylyl sulfate. ATP + Sulfate <=> Diphosphate + Adenylyl sulfate (R00529, EC 2.7.7.4). Catalysed by sulfate adenylyltransferase subunit 1: G3H79_07230; sulfate adenylyltransferase subunit 2: cysD (G3H79_07225).
* L-Asparagine <=> L-Aspartate. ATP + L-Aspartate + L-Glutamine + H2O <=> AMP + Diphosphate + L-Asparagine + L-Glutamate (R00578, EC 6.3.5.4). Catalysed by asparagine synthase (glutamine-hydrolysing): asnB (G3H79_03030), asnB (G3H79_06915), G3H79_13375, asnB (G3H79_33010), asnB (G3H79_37795).
* (S)-Lactate <=> Pyruvate. (S)-Lactate + NAD+ <=> Pyruvate + NADH + H+ (R00703, EC 1.1.1.27). Catalysed by L-lactate dehydrogenase: G3H79_35470.
* Ethanol <=> Acetaldehyde. Ethanol + NADP+ <=> Acetaldehyde + NADPH + H+ (R00746, EC 1.1.1.2). Catalysed by alcohol dehydrogenase (NADP+): G3H79_13055.
* Ethanol <=> Acetaldehyde. Ethanol + NAD+ <=> Acetaldehyde + NADH + H+ (R00754, EC 1.1.1.1). Catalysed by S-(hydroxymethyl)glutathione dehydrogenase / alcohol dehydrogenase: G3H79_26440, G3H79_30095; acetaldehyde dehydrogenase / alcohol dehydrogenase: adhE (G3H79_29870), adhE (G3H79_34895).
* 5-Phosphoribosylamine <=> 5-Phospho-alpha-D-ribose 1-diphosphate. 5-Phosphoribosylamine + Diphosphate + L-Glutamate <=> L-Glutamine + 5-Phospho-alpha-D-ribose 1-diphosphate + H2O (R01072, EC 2.4.2.14). Catalysed by amidophosphoribosyltransferase: G3H79_19310.
* L-Leucine <=> 4-Methyl-2-oxopentanoate. L-Leucine + H2O + NAD+ <=> 4-Methyl-2-oxopentanoate + Ammonia + NADH + H+ (R01088, EC 1.4.1.9). Catalysed by leucine dehydrogenase: G3H79_38110.
* L-Leucine <=> 4-Methyl-2-oxopentanoate. L-Leucine + 2-Oxoglutarate <=> 4-Methyl-2-oxopentanoate + L-Glutamate (R01090, EC 2.6.1.42). Catalysed by branched-chain amino acid aminotransferase: G3H79_04390, G3H79_10125, G3H79_31020, G3H79_36270.
* Butanoyl-CoA <=> Crotonoyl-CoA. Butanoyl-CoA + FAD <=> FADH2 + Crotonoyl-CoA (R01175, EC 1.3.3.6, 1.3.8.7). Catalysed by acyl-CoA oxidase: G3H79_00250, G3H79_40290; acyl-CoA dehydrogenase: G3H79_02540, G3H79_08020, G3H79_08160, G3H79_30180.
* alpha-D-Glucose <=> beta-D-Glucose (R01602, EC 5.1.3.3). Catalysed by aldose 1-epimerase: G3H79_17055.
* beta-D-Glucose <=> beta-D-Glucose 6-phosphate. ATP + beta-D-Glucose <=> ADP + beta-D-Glucose 6-phosphate (R01600, EC 2.7.1.2). Catalysed by glucokinase: G3H79_06325, G3H79_27430, G3H79_33950.
* beta-D-Glucose <=> beta-D-Glucose 6-phosphate. Polyphosphate + beta-D-Glucose <=> Polyphosphate + beta-D-Glucose 6-phosphate (R02187, EC 2.7.1.63). Catalysed by polyphosphate glucokinase: G3H79_12500.
* Apo-[acyl-carrier protein] <=> Acyl-carrier protein. CoA + Apo-[acyl-carrier protein] <=> Adenosine 3',5'-bisphosphate + Acyl-carrier protein (R01625, EC 2.7.8.7). Catalysed by holo-[acyl-carrier protein] synthase: G3H79_14365; enterobactin synthetase component D / holo-[acyl-carrier protein] synthase: G3H79_03865, G3H79_32455.
* alpha-D-Glucose <=> alpha-D-Glucose 6-phosphate. ATP + alpha-D-Glucose <=> ADP + alpha-D-Glucose 6-phosphate (R01786, EC 2.7.1.2). Catalysed by glucokinase: G3H79_06325, G3H79_27430, G3H79_33950.
* (S)-3-Hydroxybutanoyl-CoA <=> Acetoacetyl-CoA. (S)-3-Hydroxybutanoyl-CoA + NAD+ <=> Acetoacetyl-CoA + NADH + H+ (R01975, EC 1.1.1.35). Catalysed by 3-hydroxyacyl-CoA dehydrogenase / enoyl-CoA hydratase / 3-hydroxybutyryl-CoA epimerase: G3H79_04765.
* alpha-D-Glucose <=> alpha-D-Glucose 6-phosphate. Polyphosphate + alpha-D-Glucose <=> Polyphosphate + alpha-D-Glucose 6-phosphate (R02189, EC 2.7.1.63). Catalysed by polyphosphate glucokinase: G3H79_12500.
* Streptomycin 6-phosphate <=> Streptomycin. Streptomycin 6-phosphate + H2O <=> Streptomycin + Orthophosphate (R02228, EC 3.1.3.39). Catalysed by streptomycin-6-phosphatase: phoA (G3H79_17330).
* N-Acetylornithine <=> N-Acetyl-L-glutamate 5-semialdehyde. N-Acetylornithine + 2-Oxoglutarate <=> N-Acetyl-L-glutamate 5-semialdehyde + L-Glutamate (R02283, EC 2.6.1.11). Catalysed by acetylornithine/N-succinyldiaminopimelate aminotransferase: G3H79_04300, G3H79_30840.
* Prunasin <=> Mandelonitrile. Prunasin + H2O <=> Mandelonitrile + D-Glucose (R02558, EC 3.2.1.21). Catalysed by beta-glucosidase: G3H79_03880, G3H79_32285; beta-glucosidase: G3H79_24020, G3H79_25310, G3H79_35990.
* Long-chain alcohol <=> Wax ester. Long-chain acyl-CoA + Long-chain alcohol <=> CoA + Wax ester (R13459, EC 2.3.1.75). Catalysed by wax synthase / diacylglycerol O-acyltransferase: G3H79_03570.
* Prunasin <=> Amygdalin. Prunasin + D-Glucose <=> Amygdalin + H2O (R02985, EC 3.2.1.21). Catalysed by beta-glucosidase: G3H79_03880, G3H79_32285; beta-glucosidase: G3H79_24020, G3H79_25310, G3H79_35990.
* (S)-3-Hydroxybutanoyl-CoA <=> Crotonoyl-CoA. (S)-3-Hydroxybutanoyl-CoA <=> Crotonoyl-CoA + H2O (R03026, EC 4.2.1.17). Catalysed by enoyl-CoA hydratase: G3H79_01550, G3H79_10530; 3-hydroxyacyl-CoA dehydrogenase / enoyl-CoA hydratase / 3-hydroxybutyryl-CoA epimerase: G3H79_04765.
* (S)-2-Methylbutanoyl-CoA <=> 2-Methylbut-2-enoyl-CoA. (S)-2-Methylbutanoyl-CoA + Acceptor <=> 2-Methylbut-2-enoyl-CoA + Reduced acceptor (R03172, EC 1.3.8.5, 1.3.8.7). Catalysed by acyl-CoA dehydrogenase: G3H79_02540, G3H79_08020, G3H79_08160, G3H79_30180; short-chain 2-methylacyl-CoA dehydrogenase: G3H79_24135.
* Links (S)-2-Methylbutanoyl-CoA and CoA. (S)-2-Methylbutanoyl-CoA + Enzyme N6-(dihydrolipoyl)lysine <=> CoA + [Dihydrolipoyllysine-residue (2-methylpropanoyl)transferase] S-(2-methylbutanoyl)dihydrolipoyllysine (R03174, EC 2.3.1.168). Catalysed by 2-oxoisovalerate dehydrogenase E2 component (dihydrolipoyl transacylase): G3H79_17790, G3H79_17860.
* (S,S)-Butane-2,3-diol <=> (S)-Acetoin. (S,S)-Butane-2,3-diol + NAD+ <=> (S)-Acetoin + NADH + H+ (R03707, EC 1.1.1.76). Catalysed by meso-butanediol dehydrogenase / (S,S)-butanediol dehydrogenase / diacetyl reductase: G3H79_21385, G3H79_36500.
* 5-Phosphoribosylamine <=> 5'-Phosphoribosylglycinamide. ATP + 5-Phosphoribosylamine + Glycine <=> ADP + Orthophosphate + 5'-Phosphoribosylglycinamide (R04144, EC 6.3.4.13). Catalysed by phosphoribosylamine---glycine ligase: purD (G3H79_19210).
* 5'-Phosphoribosylglycinamide <=> 5'-Phosphoribosyl-N-formylglycinamide. 10-Formyltetrahydrofolate + 5'-Phosphoribosylglycinamide <=> Tetrahydrofolate + 5'-Phosphoribosyl-N-formylglycinamide (R04325, EC 2.1.2.2). Catalysed by phosphoribosylglycinamide formyltransferase 1: G3H79_14005.
* 5'-Phosphoribosyl-N-formylglycinamide <=> 2-(Formamido)-N1-(5'-phosphoribosyl)acetamidine. ATP + 5'-Phosphoribosyl-N-formylglycinamide + L-Glutamine + H2O <=> ADP + Orthophosphate + 2-(Formamido)-N1-(5'-phosphoribosyl)acetamidine + L-Glutamate (R04463, EC 6.3.5.3). Catalysed by phosphoribosylformylglycinamidine synthase subunit PurS: purS (G3H79_19270); phosphoribosylformylglycinamidine synthase subunit PurQ / glutaminase: purQ; phosphoribosylformylglycinamidine synthase subunit PurL: purL (G3H79_19280).
* 2-(Formamido)-N1-(5'-phosphoribosyl)acetamidine <=> Aminoimidazole ribotide. ATP + 2-(Formamido)-N1-(5'-phosphoribosyl)acetamidine <=> ADP + Orthophosphate + Aminoimidazole ribotide (R04208, EC 6.3.3.1). Catalysed by phosphoribosylformylglycinamidine cyclo-ligase: G3H79_19315.
* Aminoimidazole ribotide <=> 5-Carboxyamino-1-(5-phospho-D-ribosyl)imidazole. ATP + Aminoimidazole ribotide + HCO3- <=> ADP + Orthophosphate + 5-Carboxyamino-1-(5-phospho-D-ribosyl)imidazole (R07404, EC 6.3.4.18). Catalysed by 5-(carboxyamino)imidazole ribonucleotide synthase: G3H79_22265.
* 5-Carboxyamino-1-(5-phospho-D-ribosyl)imidazole <=> 1-(5-Phospho-D-ribosyl)-5-amino-4-imidazolecarboxylate (R07405, EC 5.4.99.18). Catalysed by 5-(carboxyamino)imidazole ribonucleotide mutase: purE (G3H79_22270).
* 1-(5-Phospho-D-ribosyl)-5-amino-4-imidazolecarboxylate <=> 1-(5'-Phosphoribosyl)-5-amino-4-(N-succinocarboxamide)-imidazole. ATP + 1-(5-Phospho-D-ribosyl)-5-amino-4-imidazolecarboxylate + L-Aspartate <=> ADP + Orthophosphate + 1-(5'-Phosphoribosyl)-5-amino-4-(N-succinocarboxamide)-imidazole (R04591, EC 6.3.2.6). Catalysed by phosphoribosylaminoimidazole-succinocarboxamide synthase: G3H79_19225.
* 1-(5'-Phosphoribosyl)-5-amino-4-(N-succinocarboxamide)-imidazole <=> 1-(5'-Phosphoribosyl)-5-amino-4-imidazolecarboxamide. 1-(5'-Phosphoribosyl)-5-amino-4-(N-succinocarboxamide)-imidazole <=> Fumarate + 1-(5'-Phosphoribosyl)-5-amino-4-imidazolecarboxamide (R04559, EC 4.3.2.2). Catalysed by adenylosuccinate lyase: G3H79_32665.
* 1-(5'-Phosphoribosyl)-5-amino-4-imidazolecarboxamide <=> 1-(5'-Phosphoribosyl)-5-formamido-4-imidazolecarboxamide. 10-Formyltetrahydrofolate + 1-(5'-Phosphoribosyl)-5-amino-4-imidazolecarboxamide <=> Tetrahydrofolate + 1-(5'-Phosphoribosyl)-5-formamido-4-imidazolecarboxamide (R04560, EC 2.1.2.3). Catalysed by phosphoribosylaminoimidazolecarboxamide formyltransferase / IMP cyclohydrolase: purH.
* (2S,3S)-3-Hydroxy-2-methylbutanoyl-CoA <=> 2-Methylacetoacetyl-CoA. (2S,3S)-3-Hydroxy-2-methylbutanoyl-CoA + NAD+ <=> 2-Methylacetoacetyl-CoA + NADH + H+ (R04203, EC 1.1.1.35). Catalysed by 3-hydroxyacyl-CoA dehydrogenase / enoyl-CoA hydratase / 3-hydroxybutyryl-CoA epimerase: G3H79_04765.
* (2S,3S)-3-Hydroxy-2-methylbutanoyl-CoA <=> 2-Methylbut-2-enoyl-CoA. (2S,3S)-3-Hydroxy-2-methylbutanoyl-CoA <=> 2-Methylbut-2-enoyl-CoA + H2O (R04204, EC 4.2.1.17). Catalysed by enoyl-CoA hydratase: G3H79_01550, G3H79_10530; 3-hydroxyacyl-CoA dehydrogenase / enoyl-CoA hydratase / 3-hydroxybutyryl-CoA epimerase: G3H79_04765.
* 2-Octaprenyl-6-methoxy-1,4-benzoquinone <=> 2-Octaprenyl-3-methyl-6-methoxy-1,4-benzoquinone. 2-Octaprenyl-6-methoxy-1,4-benzoquinone + S-Adenosyl-L-methionine <=> 2-Octaprenyl-3-methyl-6-methoxy-1,4-benzoquinone + S-Adenosyl-L-homocysteine (R04990). Catalysed by demethylmenaquinone methyltransferase / 2-methoxy-6-polyprenyl-1,4-benzoquinol methylase: G3H79_15060.
* Diplopterol <=> Squalene. Squalene + H2O <=> Diplopterol (R07323, EC 4.2.1.129). Catalysed by squalene-hopene/tetraprenyl-beta-curcumene cyclase: shc (G3H79_04595).
* Butanoyl-CoA <=> Crotonoyl-CoA. Butanoyl-CoA + NADP+ <=> Crotonoyl-CoA + NADPH + H+ (R09738, EC 1.3.1.86). Catalysed by crotonyl-CoA reductase: ccrA (G3H79_06000).
* dTDP-6-deoxy-beta-L-talose <=> dTDP-L-rhamnose (R10279, EC 5.1.3.25). Catalysed by dTDP-L-rhamnose 4-epimerase: G3H79_32400.
* meso-2,3-Butanediol <=> (R)-Acetoin. meso-2,3-Butanediol + NAD+ <=> (R)-Acetoin + NADH + H+ (R10505, EC 1.1.1.-). Catalysed by meso-butanediol dehydrogenase / (S,S)-butanediol dehydrogenase / diacetyl reductase: G3H79_21385, G3H79_36500.
* Very-long-chain acyl-CoA <=> Very-long-chain alpha-carboxyacyl-CoA. ATP + Very-long-chain acyl-CoA + HCO3- <=> ADP + Orthophosphate + Very-long-chain alpha-carboxyacyl-CoA (R13256, EC 6.4.1.-). Catalysed by acetyl-CoA/propionyl-CoA/long-chain acyl-CoA carboxylase, biotin carboxylase, biotin carboxyl carrier protein: G3H79_13180; propionyl-CoA/long-chain acyl-CoA carboxylase carboxyl transferase subunit: G3H79_13160; acyl-CoA carboxylase epsilon subunit: G3H79_13165.
* Bilirubin <=> Biliverdin. Bilirubin + Oxidised coenzyme F420-(gamma-Glu)n <=> Biliverdin + Reduced coenzyme F420-(gamma-Glu)n (R12481, EC 1.3.98.-). Catalysed by F420H(2)-dependent biliverdin reductase: G3H79_17100, G3H79_40255.
* Links Very-long-chain acyl-[acyl-carrier protein] and Very-long-chain trans-2-enoyl-[acyl-carrier protein]. Very-long-chain acyl-[acyl-carrier protein] + NAD+ <=> Very-long-chain trans-2-enoyl-[acyl-carrier protein] + NADH + H+ (R13265, EC 1.3.1.118). Catalysed by meromycolic acid enoyl-[acyl-carrier protein] reductase: fabI.
* UDP-glucose <=> D-Glucose 1-phosphate. UTP + D-Glucose 1-phosphate <=> Diphosphate + UDP-glucose (R00289, EC 2.7.7.9). Catalysed by UTP--glucose-1-phosphate uridylyltransferase: galU (G3H79_21555).
* D-Fructose <=> D-Fructose 6-phosphate. ATP + D-Fructose <=> ADP + D-Fructose 6-phosphate (R00760, EC 2.7.1.4). Catalysed by fructokinase: G3H79_28555.
* Sucrose <=> D-Fructose. Sucrose + H2O <=> D-Fructose + D-Glucose (R00801, EC 3.2.1.20). Catalysed by alpha-glucosidase: G3H79_02875, G3H79_26880, G3H79_31875, G3H79_33260.
* UDP-glucose <=> alpha,alpha'-Trehalose 6-phosphate. UDP-glucose + alpha-D-Glucose 6-phosphate <=> UDP + alpha,alpha'-Trehalose 6-phosphate (R02737, EC 2.4.1.15). Catalysed by trehalose 6-phosphate synthase: G3H79_20270.
* alpha,alpha'-Trehalose 6-phosphate <=> alpha,alpha-Trehalose. alpha,alpha'-Trehalose 6-phosphate + H2O <=> alpha,alpha-Trehalose + Orthophosphate (R02778, EC 3.1.3.12). Catalysed by trehalose 6-phosphate phosphatase: otsB (G3H79_20265).
* (S)-3-Methyl-2-oxopentanoic acid + Enzyme N6-(lipoyl)lysine <=> [Dihydrolipoyllysine-residue (2-methylpropanoyl)transferase] S-(2-methylbutanoyl)dihydrolipoyllysine + CO2 (R04225, EC 1.2.4.4). Catalysed by 2-oxoisovalerate dehydrogenase E1 component subunit alpha: pdhA (G3H79_17800), pdhA (G3H79_17870); 2-oxoisovalerate dehydrogenase E1 component subunit beta: G3H79_17795, G3H79_17865; 2-oxoisovalerate dehydrogenase E1 component: G3H79_33575.
* Prephytoene diphosphate <=> all-trans-Phytoene + Diphosphate (R07270, EC 2.5.1.32). Catalysed by 15-cis-phytoene synthase: hpnD.
* Enzyme N6-(dihydrolipoyl)lysine + NAD+ <=> Enzyme N6-(lipoyl)lysine + NADH + H+ (R07618, EC 1.8.1.4). Catalysed by dihydrolipoyl dehydrogenase: lpdA.
* Long-chain acyl-[acyl-carrier protein] + NAD+ <=> Long-chain trans-2-enoyl-[acyl-carrier protein] + NADH + H+ (R13261, EC 1.3.1.118). Catalysed by meromycolic acid enoyl-[acyl-carrier protein] reductase: fabI.

[Other genes on the map]
* G3H79_25550: pyruvate, phosphate dikinase [K01006; EC 2.7.9.1]
* G3H79_34900: pyruvate, phosphate dikinase [K01006; EC 2.7.9.1]
* G3H79_04320: lysine N(6)-hydroxylase/L-ornithine N(5)-oxygenase family protein [K10531; EC 1.14.13.195, 1.14.13.196]
* G3H79_35100: lysine N(6)-hydroxylase/L-ornithine N(5)-oxygenase family protein [K10531; EC 1.14.13.195, 1.14.13.196]
* G3H79_23740: flavin reductase family protein [K21297; EC 1.5.1.36]
* G3H79_33555: flavin reductase family protein [K21297; EC 1.5.1.36]
* G3H79_37805: TauD/TfdA family dioxygenase [K22874; EC 1.14.20.9, 1.14.20.10]
* G3H79_37810: L-tyrosine/L-tryptophan isonitrile synthase family protein [K22952; EC 4.1.99.24]

The pathway described above: Biosynthesis of secondary metabolites - Streptomyces aureoverticillatus
KEGG pathway saov01110

[Modules complete in this genome]
* Valine/isoleucine biosynthesis, pyruvate => valine / 2-oxobutanoate => isoleucine (M00019)
* C10-C20 isoprenoid biosynthesis, bacteria (M00364)
* C10-C20 isoprenoid biosynthesis, archaea (M00365)
* Histidine biosynthesis, PRPP => histidine (M00026)
* Glyoxylate cycle (M00012)
* Threonine biosynthesis, aspartate => homoserine => threonine (M00018)
* C5 isoprenoid biosynthesis, non-mevalonate pathway (M00096)
* Leucine biosynthesis, 2-oxoisovalerate => 2-oxoisocaproate (M00432)
* Siroheme biosynthesis, glutamyl-tRNA => siroheme (M00846)
* Ornithine-ammonia cycle (M00978)

[Related pathways]
* Glycolysis / Gluconeogenesis; Citrate cycle (TCA cycle); Pentose phosphate pathway; Ascorbate and aldarate metabolism; Ubiquinone and other terpenoid-quinone biosynthesis; Arginine biosynthesis; Purine metabolism; Alanine, aspartate and glutamate metabolism; Glycine, serine and threonine metabolism; Monobactam biosynthesis; Cysteine and methionine metabolism; Valine, leucine and isoleucine degradation; Valine, leucine and isoleucine biosynthesis; Lysine biosynthesis; Penicillin and cephalosporin biosynthesis; Carbapenem biosynthesis; Prodigiosin biosynthesis; Histidine metabolism; Tryptophan metabolism; Phenylalanine, tyrosine and tryptophan biosynthesis; Novobiocin biosynthesis; Phenazine biosynthesis; Cyanoamino acid metabolism; Starch and sucrose metabolism; Streptomycin biosynthesis; Polyketide sugar unit biosynthesis; Acarbose and validamycin biosynthesis; Glycerophospholipid metabolism; alpha-Linolenic acid metabolism; Glyoxylate and dicarboxylate metabolism; Butanoate metabolism; Riboflavin metabolism; Pantothenate and CoA biosynthesis; Porphyrin metabolism; Terpenoid backbone biosynthesis; Carotenoid biosynthesis; Sesquiterpenoid and triterpenoid biosynthesis; Biosynthesis of various other secondary metabolites; Biosynthesis of various antibiotics; Biosynthesis of various plant secondary metabolites; Biosynthesis of siderophore group nonribosomal peptides; Biosynthesis of vancomycin group antibiotics; Biosynthesis of type II polyketide products; Biosynthesis of enediyne antibiotics
